One subsystem of KBase model GCF_000021045.1, a genome-scale metabolic model of Azotobacter vinelandii DJ: 4 reactions and 6 genes.
The model file names no subsystems; reactions are grouped by the subsystem or pathway that their identifiers have in BiGG, VMH, KEGG or MetaCyc, so a group may be only a fragment of its pathway.

1. Xylitol:NAD+ 2-oxidoreductase (D-xylulose-forming), EC 1.1.1.9
   NAD + Xylitol <-> NADH + H+ + D-Lyxulose  (cytosol)
   Genes: AVIN_RS09315 and AVIN_RS07630

2. ATP:D-xylulose 5-phosphotransferase, EC 2.7.1.17
   ATP + D-Lyxulose <-> ADP + H+ + D-Xylulose5-phosphate  (cytosol)
   Genes: AVIN_RS12475

3. UTP:alpha-D-glucose-1-phosphate uridylyltransferase, EC 2.7.7.9
   UTP + Glucose-1-phosphate <-> PPi + UDP-glucose  (cytosol)
   Genes: AVIN_RS11420

4. 2,5-dioxopentanoate:NADP+ 5-oxidoreductase, EC 1.2.1.26, 1.2.1.3
   H2O + NADP + 2,5-Dioxopentanoate -> NADPH + 2-Oxoglutarate + 2 H+  (cytosol)
   Genes: AVIN_RS02440 and AVIN_RS22535

Subsystem: Pentose and glucuronate interconversions